One subsystem of The Consensus Genome-Scale Metabolic Model of Yeast (SysBioChalmers/overflow), a genome-scale metabolic model of Saccharomyces cerevisiae S288C: 16 reactions.

1. 1-phosphatidyl-1D-myo-inositol 3,5-bisphosphate (1-16:0, 2-16:1) transport, vacuolar membrane-cell envelope
   1-phosphatidyl-1D-myo-inositol 3,5-bisphosphate (1-16:0, 2-16:1) [vacuolar membrane] => 1-phosphatidyl-1D-myo-inositol 3,5-bisphosphate (1-16:0, 2-16:1) [cell envelope]

2. 1-phosphatidyl-1D-myo-inositol 3,5-bisphosphate (1-16:0, 2-16:1) transport, vacuolar membrane-cell envelope (reversible)
   1-phosphatidyl-1D-myo-inositol 3,5-bisphosphate (1-16:0, 2-16:1) [cell envelope] => 1-phosphatidyl-1D-myo-inositol 3,5-bisphosphate (1-16:0, 2-16:1) [vacuolar membrane]

3. 1-phosphatidyl-1D-myo-inositol 3,5-bisphosphate (1-16:1, 2-16:1) transport, vacuolar membrane-cell envelope
   1-phosphatidyl-1D-myo-inositol 3,5-bisphosphate (1-16:1, 2-16:1) [vacuolar membrane] => 1-phosphatidyl-1D-myo-inositol 3,5-bisphosphate (1-16:1, 2-16:1) [cell envelope]

4. 1-phosphatidyl-1D-myo-inositol 3,5-bisphosphate (1-16:1, 2-16:1) transport, vacuolar membrane-cell envelope (reversible)
   1-phosphatidyl-1D-myo-inositol 3,5-bisphosphate (1-16:1, 2-16:1) [cell envelope] => 1-phosphatidyl-1D-myo-inositol 3,5-bisphosphate (1-16:1, 2-16:1) [vacuolar membrane]

5. 1-phosphatidyl-1D-myo-inositol 3,5-bisphosphate (1-18:0, 2-16:1) transport, vacuolar membrane-cell envelope
   1-phosphatidyl-1D-myo-inositol 3,5-bisphosphate (1-18:0, 2-16:1) [vacuolar membrane] => 1-phosphatidyl-1D-myo-inositol 3,5-bisphosphate (1-18:0, 2-16:1) [cell envelope]

6. 1-phosphatidyl-1D-myo-inositol 3,5-bisphosphate (1-18:0, 2-16:1) transport, vacuolar membrane-cell envelope (reversible)
   1-phosphatidyl-1D-myo-inositol 3,5-bisphosphate (1-18:0, 2-16:1) [cell envelope] => 1-phosphatidyl-1D-myo-inositol 3,5-bisphosphate (1-18:0, 2-16:1) [vacuolar membrane]

7. 1-phosphatidyl-1D-myo-inositol 3,5-bisphosphate (1-18:1, 2-16:1) transport, vacuolar membrane-cell envelope
   1-phosphatidyl-1D-myo-inositol 3,5-bisphosphate (1-18:1, 2-16:1) [vacuolar membrane] => 1-phosphatidyl-1D-myo-inositol 3,5-bisphosphate (1-18:1, 2-16:1) [cell envelope]

8. 1-phosphatidyl-1D-myo-inositol 3,5-bisphosphate (1-18:1, 2-16:1) transport, vacuolar membrane-cell envelope (reversible)
   1-phosphatidyl-1D-myo-inositol 3,5-bisphosphate (1-18:1, 2-16:1) [cell envelope] => 1-phosphatidyl-1D-myo-inositol 3,5-bisphosphate (1-18:1, 2-16:1) [vacuolar membrane]

9. 1-phosphatidyl-1D-myo-inositol 3,5-bisphosphate (1-16:0, 2-18:1) transport, vacuolar membrane-cell envelope
   1-phosphatidyl-1D-myo-inositol 3,5-bisphosphate (1-16:0, 2-18:1) [vacuolar membrane] => 1-phosphatidyl-1D-myo-inositol 3,5-bisphosphate (1-16:0, 2-18:1) [cell envelope]

10. 1-phosphatidyl-1D-myo-inositol 3,5-bisphosphate (1-16:0, 2-18:1) transport, vacuolar membrane-cell envelope (reversible)
   1-phosphatidyl-1D-myo-inositol 3,5-bisphosphate (1-16:0, 2-18:1) [cell envelope] => 1-phosphatidyl-1D-myo-inositol 3,5-bisphosphate (1-16:0, 2-18:1) [vacuolar membrane]

11. 1-phosphatidyl-1D-myo-inositol 3,5-bisphosphate (1-16:1, 2-18:1) transport, vacuolar membrane-cell envelope
   1-phosphatidyl-1D-myo-inositol 3,5-bisphosphate (1-16:1, 2-18:1) [vacuolar membrane] => 1-phosphatidyl-1D-myo-inositol 3,5-bisphosphate (1-16:1, 2-18:1) [cell envelope]

12. 1-phosphatidyl-1D-myo-inositol 3,5-bisphosphate (1-16:1, 2-18:1) transport, vacuolar membrane-cell envelope (reversible)
   1-phosphatidyl-1D-myo-inositol 3,5-bisphosphate (1-16:1, 2-18:1) [cell envelope] => 1-phosphatidyl-1D-myo-inositol 3,5-bisphosphate (1-16:1, 2-18:1) [vacuolar membrane]

13. 1-phosphatidyl-1D-myo-inositol 3,5-bisphosphate (1-18:0, 2-18:1) transport, vacuolar membrane-cell envelope
   1-phosphatidyl-1D-myo-inositol 3,5-bisphosphate (1-18:0, 2-18:1) [vacuolar membrane] => 1-phosphatidyl-1D-myo-inositol 3,5-bisphosphate (1-18:0, 2-18:1) [cell envelope]

14. 1-phosphatidyl-1D-myo-inositol 3,5-bisphosphate (1-18:0, 2-18:1) transport, vacuolar membrane-cell envelope (reversible)
   1-phosphatidyl-1D-myo-inositol 3,5-bisphosphate (1-18:0, 2-18:1) [cell envelope] => 1-phosphatidyl-1D-myo-inositol 3,5-bisphosphate (1-18:0, 2-18:1) [vacuolar membrane]

15. 1-phosphatidyl-1D-myo-inositol 3,5-bisphosphate (1-18:1, 2-18:1) transport, vacuolar membrane-cell envelope
   1-phosphatidyl-1D-myo-inositol 3,5-bisphosphate (1-18:1, 2-18:1) [vacuolar membrane] => 1-phosphatidyl-1D-myo-inositol 3,5-bisphosphate (1-18:1, 2-18:1) [cell envelope]

16. 1-phosphatidyl-1D-myo-inositol 3,5-bisphosphate (1-18:1, 2-18:1) transport, vacuolar membrane-cell envelope (reversible)
   1-phosphatidyl-1D-myo-inositol 3,5-bisphosphate (1-18:1, 2-18:1) [cell envelope] => 1-phosphatidyl-1D-myo-inositol 3,5-bisphosphate (1-18:1, 2-18:1) [vacuolar membrane]

Subsystem: Transport [vm, ce]